Terpenoid backbone biosynthesis in Escherichia coli P0305260 11
Subsystem of AGORA2 Escherichia coli P0305260 11, a genome-scale metabolic model of Escherichia coli P0305260 11, version 2.01. It holds 16 reactions and 9 genes.

reaction | equation | compartment | EC | gene rule | PMID
DXPS: 1-deoxy-D-xylulose 5-phosphate synthase | Glyceraldehyde 3-phosphate + H+ + Pyruvate -> CO2 + 1-deoxy-D-xylulose 5-phosphate | cytosol | 4.1.3.37 | 1116085.3.509.peg | -
DXPRIr: 1-deoxy-D-xylulose reductoisomerase, reversible | 1-deoxy-D-xylulose 5-phosphate + H+ + NADPH <-> 2-C-methyl-D-erythritol 4-phosphate + NADP+ | cytosol | 1.1.1.267 | ECP030526011_RS00825 | -
MEPCT: 2-C-methyl-D-erythritol 4-phosphate cytidylyltransferase | 2-C-methyl-D-erythritol 4-phosphate + CTP + H+ -> 4-(cytidine 5-diphospho)-2-C-methyl-D-erythritol + Diphosphate | cytosol | 2.7.7.60 | ECP030526011_RS14725 | -
CDPMEK: 4-(cytidine 5-diphospho)-2-C-methyl-D-erythritol kinase | 4-(cytidine 5-diphospho)-2-C-methyl-D-erythritol + ATP -> 2-phospho-4-(cytidine 5-diphospho)-2-C-methyl-D-erythritol + ADP + H+ | cytosol | 2.7.1.148 | ECP030526011_RS06570 | -
MECDPS: 2-C-methyl-D-erythritol 2,4-cyclodiphosphate synthase | 2-phospho-4-(cytidine 5-diphospho)-2-C-methyl-D-erythritol -> 2-C-methyl-D-erythritol 2,4-cyclodiphosphate + CMP | cytosol | 4.6.1.12 | ECP030526011_RS14720 | -
MECDPDH2: 2C-methyl-D-erythritol 2,4 cyclodiphosphate dehydratase | 2-C-methyl-D-erythritol 2,4-cyclodiphosphate + NADH -> 1-hydroxy-2-methyl-2-(E)-butenyl 4-diphosphate + H2O + NAD+ | cytosol | 1.17.7.1 | ECP030526011_RS13660 | -
DMPPS: 1-hydroxy-2-methyl-2-(E)-butenyl 4-diphosphate reductase (dmpp) | 1-hydroxy-2-methyl-2-(E)-butenyl 4-diphosphate + H+ + NADH -> Dimethylallyl diphosphate + H2O + NAD+ | cytosol | 1.17.1.2 | ECP030526011_RS00080 | -
DMPPS2r: 4-hydroxy-3-methylbut-2-enyl diphosphate reductase (NADP), reversible | 1-hydroxy-2-methyl-2-(E)-butenyl 4-diphosphate + H+ + NADPH <-> Dimethylallyl diphosphate + H2O + NADP+ | cytosol | 1.17.1.2 | ECP030526011_RS00080 | -
IPDPS: 1-hydroxy-2-methyl-2-(E)-butenyl 4-diphosphate reductase (ipdp) | 1-hydroxy-2-methyl-2-(E)-butenyl 4-diphosphate + H+ + NADH -> H2O + Isopentenyl diphosphate + NAD+ | cytosol | 1.17.1.2 | ECP030526011_RS00080 | -
GGTT: geranylgeranyltranstransferase | 2-trans,6-trans,10-trans-geranylgeranyl diphosphate(3-) + Isopentenyl diphosphate -> all-trans-Pentaprenyl diphosphate + Diphosphate | cytosol | 2.5.1.81 | ECP030526011_RS17230 | -
PPTT: trans-pentaprenyltranstransferase | Isopentenyl diphosphate + all-trans-Pentaprenyl diphosphate -> all-trans-Hexaprenyl diphosphate + Diphosphate | cytosol | 2.5.1.90 | ECP030526011_RS17230 | -
HEXTT: trans-hexaprenyltranstransferase | all-trans-Hexaprenyl diphosphate + Isopentenyl diphosphate -> all-trans-Heptaprenyl diphosphate + Diphosphate | cytosol | 2.5.1.30 | ECP030526011_RS17230 | -
HETT: all-trans-Heptaprenyltransferase | all-trans-Heptaprenyl diphosphate + Isopentenyl diphosphate -> all-trans-Octaprenyl diphosphate + Diphosphate | cytosol | 2.5.1.90 | ECP030526011_RS17230 | -
PREN: prenyl transferase | Farnesyl diphosphate + 4 Isopentenyl diphosphate -> all-trans-Heptaprenyl diphosphate + 4 Diphosphate | cytosol | 2.5.1.30 | - | -
IPDPS2: isopentenyl-diphosphateNAD(P)+ oxidoreductase | 1-hydroxy-2-methyl-2-(E)-butenyl 4-diphosphate + H+ + NADPH -> H2O + Isopentenyl diphosphate + NADP+ | cytosol | 1.17.1.2 | ECP030526011_RS00080 | -
SDPNPT: solanesyl-diphosphate:4-hydroxybenzoate nonaprenyltransferase | 4-hydroxybenzoate + all-trans-Nonaprenyl diphosphate; solanesyl diphosphate <-> Nonaprenyl-4-hydroxybenzoate + Diphosphate | cytosol | - | ECP030526011_RS21645 | -

Genes: ECP030526011_RS06570, ECP030526011_RS00080, ECP030526011_RS00825, 1116085.3.509.peg, ECP030526011_RS17230, ECP030526011_RS13660, ECP030526011_RS14720, ECP030526011_RS14725, ECP030526011_RS21645